KBase model GCF_001027025.1: Pyrimidine metabolism
Organism: Kosmotoga pacifica
45 reactions and 26 genes.
The model file names no subsystems; reactions are grouped by the subsystem or pathway that their identifiers have in BiGG, VMH, KEGG or MetaCyc, so a group may be only a fragment of its pathway.

- ATP + CMP + H+ <-> ADP + CDP in the cytosol. ATP:CMP phosphotransferase (EC 2.7.4.14, 2.7.4.25), encoded by IX53_RS01895.
- ATP + CDP <-> ADP + CTP in the cytosol. ATP:CDP phosphotransferase (EC 2.7.4.6), encoded by IX53_RS05180.
- CTP + trdrd -> H2O + dCTP + trdox in the cytosol. 2'-Deoxyuridine 5'-triphosphate:oxydized-thioredoxin 2'-oxidoreductase (EC 1.17.4.2), encoded by IX53_RS05310.
- ATP + dCDP <-> ADP + dCTP in the cytosol. ATP:dCDP phosphotransferase (EC 2.7.4.6), encoded by IX53_RS05180.
- NADPH + H+ + trdox <-> NADP + trdrd in the cytosol. NADPH:oxidized-thioredoxin oxidoreductase (EC 1.6.4.5, 1.8.1.9), encoded by IX53_RS09990.
- UTP + trdrd -> H2O + dUTP + trdox in the cytosol. 2'-Deoxyuridine 5'-triphosphate:oxydized-thioredoxin 2'-oxidoreductase (EC 1.17.4.2), encoded by IX53_RS05310.
- ATP + dUDP <-> ADP + dUTP in the cytosol. ATP:dUDP phosphotransferase (EC 2.7.4.6), encoded by IX53_RS05180.
- ATP + NH3 + UTP <-> ADP + Phosphate + CTP + 2 H+ in the cytosol. UTP:ammonia ligase(ADP-forming) (EC 6.3.4.2), encoded by IX53_RS09775.
- ATP + H+ + dCMP <-> ADP + dCDP in the cytosol. ATP:dCMP phosphotransferase (EC 2.7.4.14, 2.7.4.25), encoded by IX53_RS01895.
- H2O + dCMP -> Phosphate + Deoxycytidine in the cytosol. 2'-Deoxycytidine 5'-monophosphate phosphohydrolase (EC 3.1.3.-, 3.1.3.5), encoded by IX53_RS05150.
- H2O + H+ + Deoxycytidine -> NH3 + Deoxyuridine in the cytosol. Deoxycytidine aminohydrolase (EC 3.5.4.14, 3.5.4.5), encoded by IX53_RS04645.
- ATP + Deoxyuridine <-> ADP + H+ + dUMP in the cytosol. ATP:deoxyuridine 5'-phosphotransferase (EC 2.7.1.21), encoded by IX53_RS04030.
- H2O + dUMP -> Phosphate + Deoxyuridine in the cytosol. 2'-Deoxyuridine 5'-monophosphate phosphohydrolase (EC 3.1.3.5), encoded by IX53_RS05150 or IX53_RS04995.
- Phosphate + Deoxyuridine <-> Uracil + deoxyribose-1-phosphate in the cytosol. deoxyuridine:orthophosphate 2-deoxy-D-ribosyltransferase (EC 2.4.2.1, 2.4.2.23, 2.4.2.3), encoded by (IX53_RS03945 and IX53_RS02190) or IX53_RS02955.
- Uracil + ribose-5-phosphate -> H2O + Pseudouridine 5'-phosphate in the cytosol. uracil hydro-lyase (adding D-ribose 5-phosphate;pseudouridine-5'-phosphate-forming) (EC 3.2.-.-, 4.2.1.70), encoded by (IX53_RS08670 and IX53_RS00505) or (IX53_RS08580 and IX53_RS08205 and IX53_RS03915 and IX53_RS03935).
- Uracil + PRPP -> PPi + H+ + UMP in the cytosol. UMP:diphosphate phospho-alpha-D-ribosyltransferase (EC 2.4.2.9), encoded by IX53_RS04040.
- H2O + UDP-glucose <-> 2 H+ + Glucose-1-phosphate + UMP in the cytosol. UDP-glucose glucophosphohydrolase (EC 3.6.1.45, 3.6.1.8, 3.6.1.9), encoded by IX53_RS05150.
- H2O + UMP -> Phosphate + Uridine in the cytosol. Uridine 5'-monophosphate phosphohydrolase (EC 3.1.3.5), encoded by IX53_RS05150.
- Phosphate + Uridine <-> Uracil + Ribose 1-phosphate in the cytosol. Uridine:phosphate alpha-D-ribosyltransferase (EC 2.4.2.2, 2.4.2.3), encoded by IX53_RS02955.
- Phosphate + Cytidine <-> Cytosine + Ribose 1-phosphate in the cytosol. Cytidine:orthophosphate alpha-D-ribosyltransferase (EC 2.4.2.2), encoded by IX53_RS02955.
- GTP + Uridine <-> GDP + H+ + UMP in the cytosol. GTP:uridine 5'-phosphotransferase (EC 2.7.1.48), encoded by IX53_RS03040 and IX53_RS07310 and IX53_RS07105.
- ATP + Uridine <-> ADP + H+ + UMP in the cytosol. ATP:uridine 5'-phosphotransferase (EC 2.7.1.48), encoded by IX53_RS03040 and IX53_RS07310 and IX53_RS07105.
- ITP + Uridine <-> H+ + IDP + UMP in the cytosol. ITP:uridine 5'-phosphotransferase (EC 2.7.1.48), encoded by IX53_RS03040 and IX53_RS07310 and IX53_RS07105.
- ITP + Cytidine <-> CMP + H+ + IDP in the cytosol. ITP:cytidine 5'-phosphotransferase (EC 2.7.1.48), encoded by IX53_RS01895.
- H2O + H+ + Cytidine <-> NH3 + Uridine in the cytosol. Cytidine aminohydrolase (EC 3.5.4.5), encoded by IX53_RS04645.
- 5-10-Methylenetetrahydrofolate + dUMP -> dTMP + Dihydrofolate in the cytosol. 5,10-Methylenetetrahydrofolate:dUMP C-methyltransferase (EC 2.1.1.45), no gene assigned.
- H2O + dTMP -> Phosphate + Thymidine in the cytosol. Thymidylate 5'-phosphohydrolase (EC 3.1.3.35, 3.1.3.5), encoded by IX53_RS05150.
- ATP + Thymidine <-> ADP + H+ + dTMP in the cytosol. ATP:thymidine 5'-phosphotransferase (EC 2.7.1.21), encoded by IX53_RS04030.
- ATP + H+ + dTMP <-> ADP + dTDP in the cytosol. ATP:dTMP phosphotransferase (EC 2.7.4.12, 2.7.4.13, 2.7.4.9), encoded by IX53_RS02455.
- ATP + dTDP <-> ADP + TTP in the cytosol. ATP:dTDP phosphotransferase (EC 2.7.4.6), encoded by IX53_RS05180.
- H2O + H+ + dCMP -> NH3 + dUMP in the cytosol. dCMP aminohydrolase (EC 3.5.4.12), encoded by IX53_RS09900.
- H2O + 2',3'-Cyclic CMP -> H+ + 3'-CMP in the cytosol. 2',3'-Cyclic CMP 3'-nucleotidohydrolase (EC 3.1.4.16), encoded by IX53_RS02400.
- H2O + CMP -> Phosphate + Cytidine in the cytosol. Cytidine-5'-monophosphate phosphohydrolase (EC 3.1.3.5, 3.1.3.91), encoded by IX53_RS05150.
- GTP + Cytidine <-> GDP + CMP + H+ in the cytosol. GTP:cytidine 5'-phosphotransferase (EC 2.7.1.-, 2.7.1.48), encoded by IX53_RS03040 and IX53_RS07310 and IX53_RS07105.
- ATP + Cytidine <-> ADP + CMP + H+ in the cytosol. ATP:cytidine 5'-phosphotransferase (EC 2.7.1.-, 2.7.1.213, 2.7.1.48), encoded by IX53_RS03040 and IX53_RS07310 and IX53_RS07105.
- UTP + Cytidine <-> UDP + CMP + H+ in the cytosol. UTP:cytidine 5'-phosphotransferase (EC 2.7.1.48), encoded by IX53_RS03040 and IX53_RS07310 and IX53_RS07105.
- H2O + 2',3'-Cyclic UMP -> H+ + 3'-UMP in the cytosol. 2',3'-Cyclic UMP 3'-nucleotidohydrolase (EC 3.1.4.16), encoded by IX53_RS02400.
- H2O + Hydrouracil -> H+ + 3-Ureidopropanoate in the cytosol. 5,6-Dihydrouracil amidohydrolase (EC 3.5.2.2), encoded by IX53_RS01345.
- H2O + Dihydrothymine -> H+ + 3-Ureidoisobutyrate in the cytosol. 5,6-Dihydrothymine amidohydrolase (EC 3.5.2.2), encoded by IX53_RS01345.
- ATP + UDP <-> ADP + UTP in the cytosol. ATP:UDP phosphotransferase (EC 2.7.4.6), encoded by IX53_RS05180.
- H2O + ATP + L-Glutamine + UTP -> ADP + Phosphate + L-Glutamate + CTP + 2 H+ in the cytosol. UTP:L-glutamine amido-ligase (ADP-forming) (EC 6.3.4.2), encoded by IX53_RS09775.
- L-Aspartate + Carbamoylphosphate -> Phosphate + H+ + N-Carbamoyl-L-aspartate in the cytosol. Carbamoyl-phosphate:L-aspartate carbamoyltransferase (EC 2.1.3.2), no gene assigned.
- H+ + N-Carbamoyl-L-aspartate -> H2O + S-Dihydroorotate in the cytosol. (S)-Dihydroorotate amidohydrolase (EC 3.5.2.3), no gene assigned.
- PRPP + Orotate -> PPi + H+ + Orotidylic acid in the cytosol. Orotidine-5'-phosphate:diphosphate phospho-alpha-D-ribosyl-transferase (EC 2.4.2.10), no gene assigned.
- H+ + Orotidylic acid -> CO2 + UMP in the cytosol. orotidine-5'-phosphate carboxy-lyase (UMP-forming) (EC 4.1.1.23), no gene assigned.